Alternate Carbon Metabolism in Shigella dysenteriae Sd197 (genome 300267.13)
Subsystem of BiGGr 300267_13, a genome-scale metabolic model of Shigella dysenteriae Sd197 (genome 300267.13). It holds 233 reactions and 138 genes.

reaction | equation | compartment | EC | gene rule | PMID
PPM: phosphopentomutase | alpha-D-ribose 1-phosphate(2-) <-> D-ribofuranose 5-phosphate(2-) | cytosol | 5.4.2, 5.4.2.2, 5.4.2.7 | FGGLJMMG_05059 | -
R5PP: ribose 5-phosphate phosphatase | H2O + D-ribofuranose 5-phosphate(2-) -> phosphate + D-ribofuranose | cytosol | - | FGGLJMMG_00807 or FGGLJMMG_03168 or FGGLJMMG_00646 or FGGLJMMG_02730 or FGGLJMMG_04540 or FGGLJMMG_00819 | -
RBK: ribokinase | ATP(4-) + D-ribofuranose -> ADP(3-) + hydron + D-ribofuranose 5-phosphate(2-) | cytosol | 2.7.1.15 | FGGLJMMG_04335 | -
PPAKr: Propionate kinase | ADP(3-) + propanoyl phosphate(2-) <-> ATP(4-) + propionate | cytosol | 2.7.2.15 | FGGLJMMG_03612 | -
XYLK: xylulokinase | ATP(4-) + D-xylulose -> ADP(3-) + hydron + D-xylulose 5-phosphate(2-) | cytosol | 2.7.1.17 | FGGLJMMG_00092 | -
GALKr: galactokinase | ATP(4-) + alpha-D-galactose <-> ADP(3-) + alpha-D-galactose 1-phosphate(2-) + hydron | cytosol | 2.7.1.6 | FGGLJMMG_00745 | -
UGLT: UDPglucose--hexose-1-phosphate uridylyltransferase | alpha-D-galactose 1-phosphate(2-) + UDP-alpha-D-glucose(2-) <-> D-glucopyranose 1-phosphate(2-) + UDP-alpha-D-galactose(2-) | cytosol | 2.7.7.12 | FGGLJMMG_00746 | -
PGMT: phosphoglucomutase | D-glucopyranose 1-phosphate(2-) <-> D-glucopyranose 6-phosphate(2-) | cytosol | 5.4.2.2, 5.4.2.5, 5.4.2.8 | FGGLJMMG_03168 or FGGLJMMG_00664 | -
TRE6PS: alpha,alpha-trehalose-phosphate synthase (UDP-forming) | D-glucopyranose 6-phosphate(2-) + UDP-alpha-D-glucose(2-) -> hydron + alpha,alpha-trehalose 6-phosphate(2-) + UDP(3-) | cytosol | 2.4.1.15 | FGGLJMMG_01291 | -
LCARS: lacaldehyde reductase (S-propane-1,2-diol forming) | hydron + (S)-lactaldehyde + NADH(2-) <-> (S)-propane-1,2-diol + NAD(1-) | cytosol | 1.1.1.77 | FGGLJMMG_03306 | -
ALDD4: aldehyde dehydrogenase (butanal, NAD) | butanal + H2O + NAD(1-) -> butyrate + 2 hydron + NADH(2-) | cytosol | - | - | -
BUTCT: Acetyl-CoA:butyrate-CoA transferase | acetyl-CoA(4-) + butyrate -> acetate + butyryl-CoA(4-) | cytosol | 2.8.3.8 | GAP | -
ALCD19: alcohol dehydrogenase (glycerol) | D-glyceraldehyde + hydron + NADH(2-) <-> glycerol + NAD(1-) | cytosol | 1.1.1.21, 1.1.1.72 | FGGLJMMG_01747 or FGGLJMMG_01397 | -
GLYK: glycerol kinase | ATP(4-) + glycerol -> ADP(3-) + sn-glycerol 3-phosphate(2-) + hydron | cytosol | 2.7.1.30 | FGGLJMMG_04148 | -
G3PT: glycerol-3-phosphatase | sn-glycerol 3-phosphate(2-) + H2O -> glycerol + phosphate | cytosol | 3.1.3.2, 3.1.3.21 | FGGLJMMG_00807 or FGGLJMMG_00646 | -
GLYCDx: Glycerol dehydrogenase | glycerol + NAD(1-) -> dihydroxyacetone + hydron + NADH(2-) | cytosol | 1.1.1.6 | FGGLJMMG_04110 | -
DHAPT: Dihydroxyacetone phosphotransferase | dihydroxyacetone + phosphonatoenolpyruvate -> glycerone phosphate(2-) + pyruvate | cytosol | 2.7.1.121 | GAP | -
RMPA: Rhamnulose-1-phosphate aldolase | L-rhamnulose 1-phosphate(2-) <-> glycerone phosphate(2-) + (S)-lactaldehyde | cytosol | 4.1.2.19 | FGGLJMMG_04176 | -
TGBPA: Tagatose-bisphosphate aldolase | D-tagatofuranose 1,6-bisphosphate(4-) <-> glycerone phosphate(2-) + glyceraldehyde 3-phosphate(2-) | cytosol | 4.1.2.40 | FGGLJMMG_02492 and FGGLJMMG_02493 | -
G3PD2: glycerol-3-phosphate dehydrogenase (NADP) | sn-glycerol 3-phosphate(2-) + NADP(3-) <-> glycerone phosphate(2-) + hydron + NADPH(4-) | cytosol | 1.1.1.94 | FGGLJMMG_04387 | -
FCLPA: L-fuculose 1-phosphate aldolase | L-fuculose 1-phosphate(2-) <-> glycerone phosphate(2-) + (S)-lactaldehyde | cytosol | 4.1.2.17 | FGGLJMMG_03307 | -
ALKP: alkaline phosphatase | glycerone phosphate(2-) + H2O -> dihydroxyacetone + phosphate | cytosol | 3.1.3, 3.1.3.1, 3.1.3.2 | FGGLJMMG_03168 | -
LCADi: lactaldehyde dehydrogenase | H2O + (S)-lactaldehyde + NAD(1-) -> 2 hydron + (S)-lactate + NADH(2-) | cytosol | 1.2.1.22 | FGGLJMMG_01925 | -
SBTPD: sorbitol-6-phosphate dehydrogenase | NAD(1-) + D-glucitol 6-phosphate(2-) <-> beta-D-fructofuranose 6-phosphate(2-) + hydron + NADH(2-) | cytosol | 1.1.1.140 | FGGLJMMG_03185 | -
MAN6PI: mannose-6-phosphate isomerase | alpha-D-mannose 6-phosphate(2-) <-> beta-D-fructofuranose 6-phosphate(2-) | cytosol | 5.3.1.8 | FGGLJMMG_01995 | -
F6PP: D-fructose 6-phosphate phosphatase | beta-D-fructofuranose 6-phosphate(2-) + H2O -> beta-D-fructofuranose + phosphate | cytosol | - | FGGLJMMG_00807 or FGGLJMMG_04540 or FGGLJMMG_03168 or FGGLJMMG_02730 or FGGLJMMG_04253 | -
HEX7: hexokinase (D-fructose:ATP) | ATP(4-) + beta-D-fructofuranose -> ADP(3-) + beta-D-fructofuranose 6-phosphate(2-) + hydron | cytosol | 2.7.1.1, 2.7.1.4 | FGGLJMMG_00366 | -
M1PD: mannitol-1-phosphate 5-dehydrogenase | D-mannitol 1-phosphate(2-) + NAD(1-) <-> beta-D-fructofuranose 6-phosphate(2-) + hydron + NADH(2-) | cytosol | 1.1.1.17 | GAP | -
ALLULPE: Allulose 6-phosphate epimerase | D-psicose 6-phosphate(2-) <-> beta-D-fructofuranose 6-phosphate(2-) | cytosol | 5.1.3, 5.1.3.- | GAP | -
GLTPD: Galactitol-1-phosphate dehydrogenase | galactitol 1-phosphate(2-) + NAD(1-) <-> hydron + NADH(2-) + D-tagatopyranose 1-phosphate(2-) | cytosol | 1.1.1.251, 1.1.1. | FGGLJMMG_02484 | -
TAGURr: tagaturonate reductase | D-altronate + NAD(1-) <-> hydron + NADH(2-) + D-tagaturonate | cytosol | 1.1.1.58 | FGGLJMMG_01769 | -
2DGULRx: 2-dehydro-L-gulonate reductase (NADH) | 2-dehydro-L-idonate + hydron + NADH(2-) -> L-idonate + NAD(1-) | cytosol | - | FGGLJMMG_04728 | -
IDOND: L-idonate 5-dehydrogenase | 5-dehydro-D-gluconate + hydron + NADH(2-) <-> L-idonate + NAD(1-) | cytosol | 1.1.1.264, 1.1.1.366 | GAP | -
MALDDH: malate decarboxylating oxidoreductase (decarboxylating) | (R)-malate(2-) + NAD(1-) -> CO2 + NADH(2-) + pyruvate | cytosol | 1.1.1.83 | FGGLJMMG_01852 | -
HPYRRx: Hydroxypyruvate reductase (NADH) | hydron + 3-hydroxypyruvate + NADH(2-) -> D-glycerate + NAD(1-) | cytosol | 1.1.1.26, 1.1.1.29, 1.1.1.81 | FGGLJMMG_01077 or FGGLJMMG_04728 | -
HOXPRx: tartronate semialdehyde reductase | 2-hydroxy-3-oxopropanoate + hydron + NADH(2-) <-> D-glycerate + NAD(1-) | cytosol | 1.1.1, 1.1.1.60 | FGGLJMMG_03624 | -
GALCTLO: L-galactonate oxidoreductase | L-galactonate + NAD(1-) -> hydron + NADH(2-) + D-tagaturonate | cytosol | 1.1.1. | FGGLJMMG_05023 | -
DKGLCNR2y: 2,5-diketo-D-gluconate reductase (NADPH) | 2,5-didehydro-D-gluconate + hydron + NADPH(4-) -> 5-dehydro-D-gluconate + NADP(3-) | cytosol | 1.1.1, 1.1.1.215 | FGGLJMMG_04728 | -
IDOND2: L-indonate 5-dehydrogenase (NADP) | 5-dehydro-D-gluconate + hydron + NADPH(4-) -> L-idonate + NADP(3-) | cytosol | 1.1.1.264 | GAP | -
ALDD2y: aldehyde dehydrogenase (acetaldehyde, NADP) | acetaldehyde + H2O + NADP(3-) -> acetate + 2 hydron + NADPH(4-) | cytosol | 1.2.1.-, 1.2.1.4, 1.2.1.5 | FGGLJMMG_03354 or FGGLJMMG_03360 or FGGLJMMG_00437 or FGGLJMMG_04656 | -
2DGULRy: 2-dehydro-L-gulonate reductase (NADPH) | 2-dehydro-L-idonate + hydron + NADPH(4-) -> L-idonate + NADP(3-) | cytosol | - | FGGLJMMG_04728 | -
GGGABADr: gamma-glutamyl-gamma aminobutyric acid dehydrogenase | gamma-glutamyl-gamma-aminobutyraldehyde + H2O + NADP(3-) <-> 4-(L-gamma-glutamylamino)butanoate + 2 hydron + NADPH(4-) | cytosol | 1.2.1.- | FGGLJMMG_02128 | -
GGGABAH: gamma-glutamyl-gamma-aminobutyric acid hydrolase | 4-(L-gamma-glutamylamino)butanoate + H2O -> gamma-aminobutyric acid + L-glutamate(1-) | cytosol | 3.5.1.94 | FGGLJMMG_02132 | -
GGPTRCS: gamma glutamyl putrescine synthase | ATP(4-) + L-glutamate(1-) + 1,4-butanediammonium -> ADP(3-) + gamma-L-glutamylputrescinium(1+) + hydron + phosphate | cytosol | 6.3.1.11 | FGGLJMMG_02133 | -
GGPTRCO: gamma glutamyl putrescine oxidase | gamma-L-glutamylputrescinium(1+) + H2O + dioxygen -> gamma-glutamyl-gamma-aminobutyraldehyde + hydrogen peroxide + ammonium | cytosol | - | FGGLJMMG_02127 | -
HPYRRy: Hydroxypyruvate reductase (NADPH) | hydron + 3-hydroxypyruvate + NADPH(4-) -> D-glycerate + NADP(3-) | cytosol | 1.1.1, 1.1.1.79, 1.1.1.81 | FGGLJMMG_01077 or FGGLJMMG_04728 | -
ALDD3y: aldehyde dehydrogenase (propanal, NADP) | H2O + NADP(3-) + propanal -> 2 hydron + NADPH(4-) + propionate | cytosol | - | FGGLJMMG_04656 or FGGLJMMG_03354 | -
KG6PDC: 3-keto-L-gulonate 6-phosphate decarboxylase | 3-dehydro-L-gulonate 6-phosphate + hydron -> CO2 + L-xylulose 5-phosphate(2-) | cytosol | 4.1.1.85 | FGGLJMMG_04746 | -
X5PL3E: L-xylulose 5-phosphate 3-epimerase | L-xylulose 5-phosphate(2-) -> L-ribulose 5-phosphate(2-) | cytosol | 5.-.-.-, 5.1.3.22 | FGGLJMMG_04748 | -
RBP4E: L-ribulose-phosphate 4-epimerase | L-ribulose 5-phosphate(2-) <-> D-xylulose 5-phosphate(2-) | cytosol | 5.1.3.4 | FGGLJMMG_00090 or FGGLJMMG_04749 | -
DKGLCNR1: 2,5-diketo-D-gluconate reductase | 2,5-didehydro-D-gluconate + hydron + NADPH(4-) -> 2-dehydro-L-idonate + NADP(3-) | cytosol | - | FGGLJMMG_03353 or FGGLJMMG_00238 | -
2DGULRGx: 2-Dehydro-L-gulonate reductase to gluconate (NADH) | 2-dehydro-L-idonate + hydron + NADH(2-) -> D-gluconate + NAD(1-) | cytosol | - | FGGLJMMG_04728 | -
GNKr: gluconokinase | ATP(4-) + D-gluconate -> 6-phosphonatooxy-D-gluconate + ADP(3-) + hydron | cytosol | 2.7.1.12 | FGGLJMMG_03907 | -
GNP: Phosphogluconate phosphatase | 6-phosphonatooxy-D-gluconate + H2O -> D-gluconate + phosphate | cytosol | - | FGGLJMMG_04557 or FGGLJMMG_03168 | -
5DKGR: 5-keto-D-gluconate 5-reductase | D-gluconate + NAD(1-) <-> 5-dehydro-D-gluconate + hydron + NADH(2-) | cytosol | - | GAP | -
5DGLCNR: 5-dehydro-D-gluconate reductase | 5-dehydro-D-gluconate + hydron + NADPH(4-) -> D-gluconate + NADP(3-) | cytosol | 1.1.1, 1.1.1.69 | GAP | -
13PPDH2: 1,3-propanediol dehydrogenase | 3-hydroxypropanal + hydron + NADPH(4-) <-> propane-1,3-diol + NADP(3-) | cytosol | - | FGGLJMMG_03354 | -
PCNO: acrylyl-CoA reductase | NADP(3-) + propionyl-CoA(4-) <-> hydron + NADPH(4-) + acryloyl-CoA(4-) | cytosol | 1.3.1.-, 1.3.1.84 | FGGLJMMG_03736 | -
DKGLCNR2x: 2,5-diketo-D-gluconate reductase (NADH) | 2,5-didehydro-D-gluconate + hydron + NADH(2-) -> 5-dehydro-D-gluconate + NAD(1-) | cytosol | - | FGGLJMMG_04728 | -
CHOLID: 7-?-hydroxysteroid dehydrogenase | Cholate c + NAD(1-) -> 3alpha,12alpha-dihydroxy-7-oxo-5beta-cholanate + hydron + NADH(2-) | cytosol | - | FGGLJMMG_02008 | -
OXCDC: Oxalyl-CoA decarboxylase | hydron + oxalyl-CoA(5-) -> CO2 + formyl-CoA(4-) | cytosol | 4.1.1.8 | FGGLJMMG_02820 | -
FORCT: Formyl-CoA Transferase | formyl-CoA(4-) + oxalate(2-) <-> formate + oxalyl-CoA(5-) | cytosol | 2.8.3.16 | FGGLJMMG_02821 | -
2DGULRGy: 2-Dehydro-L-gulonate reductase to gluconate (NADPH) | 2-dehydro-L-idonate + hydron + NADPH(4-) -> D-gluconate + NADP(3-) | cytosol | - | FGGLJMMG_04728 | -
OXCOAHDH: oxepin-CoA hydrolase/ 3-oxo-5,6-dehydrosuberyl-CoA semialdehyde dehydrogenase (NADP+) | 2-oxepin-2(3H)-ylideneacetyl-CoA(4-) + 2 H2O + NADP(3-) -> 3-oxo-5,6-dehydrosuberyl-CoA(5-) + 2 hydron + NADPH(4-) | cytosol | - | GAP | -
OXDHCOAT: 3-oxo-5,6-dehydrosuberyl-CoA thiolase | 3-oxo-5,6-dehydrosuberyl-CoA(5-) + coenzyme A(4-) -> 2,3-didehydroadipoyl-CoA(5-) + acetyl-CoA(4-) | cytosol | 2.3.1.223 | GAP | -
DHACOAH: 2,3-dehydroadipyl-CoA hydratase | 2,3-didehydroadipoyl-CoA(5-) + H2O <-> (3S)-hydroxyadipyl-CoA(5-) | cytosol | 4.2.1.17 | GAP | -
HADPCOADH3: 3-hydroxyadipyl-CoA dehydrogenase (NAD+) | (3S)-hydroxyadipyl-CoA(5-) + NAD(1-) <-> hydron + NADH(2-) + 3-oxoadipyl-CoA(5-) | cytosol | 1.1.1.157, 1.1.1.35 | GAP | -
__Ecoli_panGEMs__DHPTDNR: Dihydropteridine reductase | 6,7-Dihydropteridine + 3 hydron + NADPH(4-) -> 5,6,7,8-tetrahydropteridine + NADP(3-) | cytosol | - | FGGLJMMG_00526 | -
__Ecoli_panGEMs__DHPTDNRN: Dihydropteridine reductase (NADH) | 6,7-Dihydropteridine + 3 hydron + NADH(2-) -> 5,6,7,8-tetrahydropteridine + NAD(1-) | cytosol | - | FGGLJMMG_00526 | -
3HPADHi: 3-Hydroxypropanal Dehydrogenase | 3-hydroxypropanal + H2O + NAD(1-) -> 3-hydroxypropionate + 2 hydron + NADH(2-) | cytosol | - | FGGLJMMG_02128 | -
CURR: NADPH-dependent curcumin reductase | curcumin + hydron + NADPH(4-) -> dihydrocurcumin + NADP(3-) | cytosol | - | FGGLJMMG_01877 | -
DHCURR: NADPH-dependent dihydrocurcumin reductase | dihydrocurcumin + hydron + NADPH(4-) -> NADP(3-) + tetrahydrocurcumin | cytosol | - | FGGLJMMG_01877 | -
CINNDO: Cinnamate dioxygenase | trans-cinnamate + hydron + NADH(2-) + dioxygen -> (E)-3-[(5S,6R)-5,6-dihydroxycyclohexa-1,3-dienyl]acrylate + NAD(1-) | cytosol | 1.14.12.19 | GAP | -
DHCIND: 2,3-dihydroxycinnamate dehydrogenase | (E)-3-[(5S,6R)-5,6-dihydroxycyclohexa-1,3-dienyl]acrylate + NAD(1-) -> trans-caffeate + hydron + NADH(2-) | cytosol | 1.3.1.87 | GAP | -
DHCINDO: 2,3-dihydroxycinnamate 1,2-dioxygenase | trans-caffeate + dioxygen -> hydron + 2-hydroxy-6-oxonona-2,4,7-trienedioate | cytosol | 1.13.11.16 | GAP | -
MANAO: Mannonate oxidoreductase | D-mannonate + NAD(1-) <-> D-fructofuranuronate + hydron + NADH(2-) | cytosol | 1.1.1.57 | FGGLJMMG_01719 and FGGLJMMG_01720 | -
GUI1: glucuronate isomerase (D-glucuronate) | D-glucopyranuronate <-> D-fructofuranuronate | cytosol | 5.3.1.12 | FGGLJMMG_03582 | -
DOGULNR: 2,3 dioxo-L-gulonate reductase | 2,3-diketogulonate + hydron + NADH(2-) -> 3-dehydro-L-gulonate + NAD(1-) | cytosol | 1.1.1.130 | GAP | -
3KGK: 3-keto-L-gulonate kinase | 3-dehydro-L-gulonate + ATP(4-) -> 3-dehydro-L-gulonate 6-phosphate + ADP(3-) + hydron | cytosol | 2.7.1.53 | GAP | -
3HPPPNH: 3-(3-hydroxy-phenyl)propionate hydroxylase | 3-(3-hydroxyphenyl)propanoate + hydron + NADH(2-) + dioxygen -> 3-(2,3-dihydroxyphenyl)propanoate + H2O + NAD(1-) | cytosol | 1.14.13.127 | GAP | -
HPPPNDO: 2,3-dihydroxypheylpropionate 1,2-dioxygenase | 3-(2,3-dihydroxyphenyl)propanoate + dioxygen -> hydron + 2-hydroxy-6-oxonona-2,4-dienedioate | cytosol | 1.13.11.16 | GAP | -
PPPNDO: Phenylpropanoate Dioxygenase | hydron + NADH(2-) + dioxygen + 3-phenylpropionate -> 3-(cis-5,6-dihydroxycyclohexa-1,3-dienyl)propanoate + NAD(1-) | cytosol | 1.14.12.19 | GAP | -
DHPPD: 2,3-dihydroxyphenylpropionate dehydrogenase | 3-(cis-5,6-dihydroxycyclohexa-1,3-dienyl)propanoate + NAD(1-) -> 3-(2,3-dihydroxyphenyl)propanoate + hydron + NADH(2-) | cytosol | 1.3.1.87 | GAP | -
3HCINNMH: 3-hydroxycinnamate hydroxylase | trans-3-coumarate + hydron + NADH(2-) + dioxygen -> trans-caffeate + H2O + NAD(1-) | cytosol | 1.14.13.127 | GAP | -
URDGLYCD: ureidoglycolate dehydrogenase | NAD(1-) + (-)-ureidoglycolate -> hydron + NADH(2-) + oxalurate | cytosol | 1.1.1.154, 1.1.1.350 | GAP | -
PPDOy: Propane-1,2-diol:NADP+ 1-oxidoreductase | hydron + (R)-lactaldehyde + NADPH(4-) -> (R)-propane-1,2-diol + NADP(3-) | cytosol | 1.1.1 | GAP | -
MMCD: Methylmalonyl-CoA decarboxylase | hydron + (S)-methylmalonyl-CoA(5-) -> CO2 + propionyl-CoA(4-) | cytosol | 4.1.1.41, 4.1.1.9 | GAP | -
PTA2: Phosphate acetyltransferase | phosphate + propionyl-CoA(4-) -> coenzyme A(4-) + propanoyl phosphate(2-) | cytosol | 2.3.1.222, 2.3.1.8 | FGGLJMMG_02734 | -
MALTATr: maltose O-acetyltransferase | acetyl-CoA(4-) + maltose <-> 1-O-acetylmaltose + coenzyme A(4-) | cytosol | 2.3.1.79 | FGGLJMMG_00495 | -
GLCATr: D-glucose O-acetyltransferase | acetyl-CoA(4-) + D-glucopyranose <-> 6-O-acetyl-beta-D-glucose + coenzyme A(4-) | cytosol | 2.3.1.79 | FGGLJMMG_00495 | -
OBTFL: 2-Oxobutanoate formate lyase | 2-oxobutanoate + coenzyme A(4-) -> formate + propionyl-CoA(4-) | cytosol | 2.3.1, 2.3.1.54 | ((FGGLJMMG_02585 and FGGLJMMG_02584) and FGGLJMMG_03099) or (FGGLJMMG_02585 and FGGLJMMG_02584) or (FGGLJMMG_02585 and FGGLJMMG_03611) | -
PPCSCT: Propanoyl-CoA: succinate CoA-transferase | propionyl-CoA(4-) + succinate(2-) -> propionate + succinyl-CoA(5-) | cytosol | 2.8.3.1 | GAP | -
ACCOAL: acetate-CoA ligase (ADP-forming) | ATP(4-) + coenzyme A(4-) + propionate -> ADP(3-) + phosphate + propionyl-CoA(4-) | cytosol | 6.2.1.13 | GAP | -
MCITS: 2-methylcitrate synthase | H2O + oxaloacetate(2-) + propionyl-CoA(4-) -> 2-methylcitrate(3-) + coenzyme A(4-) + hydron | cytosol | 2.3.3.5 | GAP | -
MCITD: 2-methylcitrate dehydratase | 2-methylcitrate(3-) -> (Z)-but-2-ene-1,2,3-tricarboxylate + H2O | cytosol | 4.2.1.79 | GAP | -
MICITDr: 2-methylisocitrate dehydratase | (Z)-but-2-ene-1,2,3-tricarboxylate + H2O <-> (2S,3R)-3-hydroxybutane-1,2,3-tricarboxylate | cytosol | 4.2.1.99 | FGGLJMMG_00024 | -
MCITL2: methylisocitrate lyase | (2S,3R)-3-hydroxybutane-1,2,3-tricarboxylate <-> pyruvate + succinate(2-) | cytosol | 4.1.3.30 | GAP | -
LKDRA: 2-keto-3-deoxy-L-rhamnonate aldolase | 2-dehydro-3-deoxy-L-rhamnonate <-> (S)-lactaldehyde + pyruvate | cytosol | - | FGGLJMMG_02675 | -
LCARSyi: lacaldehyde reductase (S-propane-1,2-diol forming) | hydron + (S)-lactaldehyde + NADPH(4-) -> (S)-propane-1,2-diol + NADP(3-) | cytosol | - | GAP | -
DDPGALA: 2-dehydro-3-deoxy-6-phosphogalactonate aldolase | 6-phosphonato-2-dehydro-3-deoxy-D-galactate(3-) <-> glyceraldehyde 3-phosphate(2-) + pyruvate | cytosol | 4.1.2.21, 4.1.2.55 | GAP | -
GAPP: Glyceraldehyde-3-phosphate phosphatase | glyceraldehyde 3-phosphate(2-) + H2O -> D-glyceraldehyde + phosphate | cytosol | - | FGGLJMMG_01987 | -
2DDARAA: 2-dehydro-3-deoxy-D-arabinonate Aldolase | 2-dehydro-3-deoxy-D-arabinonate <-> (Z)-1,2-ethenediol + pyruvate | cytosol | - | GAP | -
PACCOAL: phenylacetate-CoA ligase | ATP(4-) + coenzyme A(4-) + phenylacetate -> adenosine 5'-monophosphate(2-) + phenylacetyl-CoA(4-) + diphosphate(3-) | cytosol | 6.2.1.30 | GAP | -
PACOAT: phenylacetyl-CoA thioesterase | H2O + phenylacetyl-CoA(4-) -> coenzyme A(4-) + hydron + phenylacetate | cytosol | - | GAP | -
3OXCOAT: 3-oxoadipyl-CoA thiolase | coenzyme A(4-) + 3-oxoadipyl-CoA(5-) -> acetyl-CoA(4-) + succinyl-CoA(5-) | cytosol | 2.3.1.16, 2.3.1.174 | GAP | -
ACACCT: acetyl-CoA:acetoacetyl-CoA transferase | acetoacetate + acetyl-CoA(4-) -> acetoacetyl-CoA(4-) + acetate | cytosol | 2.8.3.8, 2.8.3.9 | GAP | -
HXCT: Acetyl-CoA:hexanoate-CoA transferase | acetyl-CoA(4-) + hexanoate -> acetate + hexanoyl-CoA(4-) | cytosol | 2.8.3.8 | GAP | -
MMM: Methylmalonyl-CoA mutase | succinyl-CoA(5-) -> (S)-methylmalonyl-CoA(5-) | cytosol | - | FGGLJMMG_03458 | -
ALDD19xr: aldehyde dehydrogenase (phenylacetaldehyde, NAD) | H2O + NAD(1-) + phenylacetaldehyde <-> 2 hydron + NADH(2-) + phenylacetate | cytosol | 1.2.1.39, 1.2.1.5 | GAP | -
3SLAR: 3-sulfolactaldehyde reductase | hydron + NADH(2-) + 3-sulfolactaldehyde(1-) -> 3-sulfopropanediol(1-) + NAD(1-) | cytosol | - | GAP | -
INOSTO: myo-Inositol:oxygen oxidoreductase | myo-inositol + dioxygen <-> D-glucopyranuronate + H2O + hydron | cytosol | 1.13.99.1 | GAP | -
PACCOAE: ring 1,2-phenylacetyl-CoA epoxidase (NADPH) | hydron + NADPH(4-) + dioxygen + phenylacetyl-CoA(4-) -> H2O + NADP(3-) + 2-(1,2-epoxy-1,2-dihydrophenyl)acetyl-CoA(4-) | cytosol | - | GAP | -
REPHACCOAI: ring 1,2-epoxyphenylacetyl-CoA isomerase (oxepin-CoA forming) | 2-(1,2-epoxy-1,2-dihydrophenyl)acetyl-CoA(4-) <-> 2-oxepin-2(3H)-ylideneacetyl-CoA(4-) | cytosol | - | GAP | -
HKNDDH: 2-hydroxy-6-ketonona-2,4-dienedioic acid hydrolase | H2O + 2-hydroxy-6-oxonona-2,4-dienedioate -> hydron + 2-oxopent-4-enoate + succinate(2-) | cytosol | 3.7.1.14 | GAP | -
OP4ENH: 2-oxopent-4-enoate hydratase | H2O + 2-oxopent-4-enoate -> (S)-4-hydroxy-2-oxopentanoate | cytosol | 4.2.1.80 | GAP | -
HOPNTAL: 4-hydroxy-2-oxopentanoate aldolase | (S)-4-hydroxy-2-oxopentanoate -> acetaldehyde + pyruvate | cytosol | 4.1.2, 4.1.2.n4, 4.1.3.39 | GAP | -
HKNTDH_1: 2-hydroxy-6-ketononotrienedioate hydrolase | H2O + 2-hydroxy-6-oxonona-2,4,7-trienedioate -> fumarate(2-) + hydron + 2-oxopent-4-enoate | cytosol | 3.7.1.14 | GAP | -
GUI2: glucuronate isomerase (D-galacturonate) | aldehydo-D-galacturonate <-> D-tagaturonate | cytosol | 5.3.1.12 | FGGLJMMG_03582 | -
XYLI2: xylose isomerase | D-glucopyranose <-> beta-D-fructofuranose | cytosol | 5.3.1.5 | GAP | -
TRE6PH: trehalose-6-phosphate hydrolase | H2O + alpha,alpha-trehalose 6-phosphate(2-) -> D-glucopyranose 6-phosphate(2-) + D-glucopyranose | cytosol | 3.2.1.122, 3.2.1.93 | FGGLJMMG_04624 | -
FRULYSDG: Fructoselysine phosphate deglycase | fructoselysine 6-phosphate(1-) + H2O <-> D-glucopyranose 6-phosphate(2-) + L-lysinium(1+) | cytosol | - | GAP | -
TRE6PP: trehalose-phosphatase | H2O + alpha,alpha-trehalose 6-phosphate(2-) -> phosphate + alpha,alpha-trehalose | cytosol | 3.1.3.12 | FGGLJMMG_01214 | -
TREH: alpha,alpha-trehalase | H2O + alpha,alpha-trehalose -> 2 D-glucopyranose | cytosol | 3.2.1.28 | GAP | -
__Ecoli_panGEMs__MLTP3: Maltodextrin phosphorylase (maltoheptaose) | Maltoheptaose + phosphate <-> Maltohexaose + D-glucopyranose 1-phosphate(2-) | cytosol | - | FGGLJMMG_03982 | -
__Ecoli_panGEMs__MLTP2: Maltodextrin phosphorylase (maltohexaose) | Maltohexaose + phosphate <-> Maltopentaose + D-glucopyranose 1-phosphate(2-) | cytosol | - | FGGLJMMG_03982 | -
__Ecoli_panGEMs__MLTG3: Maltodextrin glucosidase (maltopentaose) | Maltopentaose + H2O -> Maltotetraose + D-glucopyranose | cytosol | - | FGGLJMMG_00352 | -
__Ecoli_panGEMs__MLTG2: Maltodextrin glucosidase (maltotetraose) | Maltotetraose + H2O -> Maltotriose + D-glucopyranose | cytosol | - | FGGLJMMG_00352 | -
__Ecoli_panGEMs__MLTG1: Maltodextrin glucosidase (maltotriose) | Maltotriose + H2O -> D-glucopyranose + maltose | cytosol | - | FGGLJMMG_00352 | -
__Ecoli_panGEMs__AMALT3: Amylomaltase (maltopentaose) | Maltopentaose + maltose -> Maltohexaose + D-glucopyranose | cytosol | - | FGGLJMMG_03983 | -
__Ecoli_panGEMs__MLTG4: Maltodextrin glucosidase (maltohexaose) | Maltohexaose + H2O -> Maltopentaose + D-glucopyranose | cytosol | - | FGGLJMMG_00352 | -
__Ecoli_panGEMs__MLTP1: Maltodextrin phosphorylase (maltopentaose) | Maltopentaose + phosphate <-> Maltotetraose + D-glucopyranose 1-phosphate(2-) | cytosol | - | FGGLJMMG_03982 | -
__Ecoli_panGEMs__AMALT2: Amylomaltase (maltotetraose) | Maltotetraose + maltose -> Maltopentaose + D-glucopyranose | cytosol | - | FGGLJMMG_03983 | -
__Ecoli_panGEMs__AMALT4: Amylomaltase (maltohexaose) | Maltohexaose + maltose -> Maltoheptaose + D-glucopyranose | cytosol | - | FGGLJMMG_03983 | -
__Ecoli_panGEMs__MLTG5: Maltodextrin glucosidase (maltoheptaose) | Maltoheptaose + H2O -> Maltohexaose + D-glucopyranose | cytosol | - | FGGLJMMG_00352 | -
__Ecoli_panGEMs__AMALT1: Amylomaltase (maltotriose) | Maltotriose + maltose -> Maltotetraose + D-glucopyranose | cytosol | - | FGGLJMMG_03983 | -
UDPG4E: UDPglucose 4-epimerase | UDP-alpha-D-glucose(2-) <-> UDP-alpha-D-galactose(2-) | cytosol | 5.1.3.2 | FGGLJMMG_00747 | -
HEX4: hexokinase (D-mannose:ATP) | ATP(4-) + D-mannopyranose -> ADP(3-) + hydron + alpha-D-mannose 6-phosphate(2-) | cytosol | 2.7.1.1, 2.7.1.7 | - | -
MN6PP: mannose 6-phosphate phosphatase | H2O + alpha-D-mannose 6-phosphate(2-) -> D-mannopyranose + phosphate | cytosol | - | FGGLJMMG_00807 or FGGLJMMG_01987 or FGGLJMMG_04540 or FGGLJMMG_04253 | -
PMANM: phosphomannomutase | alpha-D-mannose 1-phosphate(2-) <-> alpha-D-mannose 6-phosphate(2-) | cytosol | 5.4.2.8 | GAP | -
RBK_L1: L-ribulokinase (L-ribulose) | ATP(4-) + L-ribulose -> ADP(3-) + hydron + L-ribulose 5-phosphate(2-) | cytosol | 2.7.1.16 | FGGLJMMG_00092 | -
DDGLK: 2-dehydro-3-deoxygluconokinase | 2-dehydro-3-deoxy-D-gluconate + ATP(4-) -> 2-dehydro-3-deoxy-6-phosphonato-D-gluconate(3-) + ADP(3-) + hydron | cytosol | 2.7.1.178, 2.7.1.45 | FGGLJMMG_04940 | -
T6PK: Phosphofructokinase | ATP(4-) + D-tagatopyranose 1-phosphate(2-) -> ADP(3-) + hydron + D-tagatofuranose 1,6-bisphosphate(4-) | cytosol | - | FGGLJMMG_04162 | -
FRUK: fructose-1-phosphate kinase | ATP(4-) + beta-D-fructofuranose 1-phosphate(2-) -> ADP(3-) + beta-D-fructofuranose 1,6-bisphosphate(4-) + hydron | cytosol | 2.7.1.56 | FGGLJMMG_02539 | -
FCLK: L-fuculokinase | ATP(4-) + L-fuculose -> ADP(3-) + L-fuculose 1-phosphate(2-) + hydron | cytosol | 2.7.1.51 | FGGLJMMG_03313 | -
AMANK: N-acetyl-D-mannosamine kinase | N-acetyl-D-mannosamine + ATP(4-) -> N-acetyl-D-mannopyranosamine 6-phosphate(2-) + ADP(3-) + hydron | cytosol | 2.7.1.60 | FGGLJMMG_03704 | -
AMANAPEr: N-acetylmannosamine 6-phosphate epimerase | N-acetyl-D-mannopyranosamine 6-phosphate(2-) <-> N-acetyl-D-glucosamine 6-phosphate(2-) | cytosol | 5.1.3.9 | FGGLJMMG_03705 | -
AGDC: N-acetylglucosamine-6-phosphate deacetylase | N-acetyl-D-glucosamine 6-phosphate(2-) + H2O -> acetate + alpha-D-glucosamine 6-phosphate(1-) | cytosol | 3.5.1.25 | FGGLJMMG_00648 | -
G6PDA: glucosamine-6-phosphate deaminase | alpha-D-glucosamine 6-phosphate(1-) + H2O -> beta-D-fructofuranose 6-phosphate(2-) + ammonium | cytosol | 3.5.99.6 | FGGLJMMG_00649 | -
R1PK: ribose 1-phosphokinase | ATP(4-) + alpha-D-ribose 1-phosphate(2-) -> ADP(3-) + hydron + alpha-D-ribose 1,5-bisphosphate(4-) | cytosol | - | - | -
R15BPK: ribose-1,5-bisphosphokinase | ATP(4-) + alpha-D-ribose 1,5-bisphosphate(4-) -> ADP(3-) + 5-O-phosphonato-alpha-D-ribofuranosyl diphosphate(5-) | cytosol | 2.7.4.23 | FGGLJMMG_04472 | -
RMK: rhamnulokinase | ATP(4-) + L-rhamnulose -> ADP(3-) + hydron + L-rhamnulose 1-phosphate(2-) | cytosol | 2.7.1.5 | FGGLJMMG_04173 | -
XYLK2: L-xylulokinase | ATP(4-) + L-xylulose -> ADP(3-) + hydron + L-xylulose 5-phosphate(2-) | cytosol | 2.7.1.53 | FGGLJMMG_00092 | -
ARMEPNS: ?-D-ribose 1-methylphosphonate 5-triphosphate synthase | ATP(4-) + methylphosphonate(1-) -> adenine + alpha-D-ribose 1-methylphosphonate 5-triphosphate(5-) | cytosol | - | FGGLJMMG_04470 and FGGLJMMG_04466 and FGGLJMMG_04467 and FGGLJMMG_04465 | -
RPNTPH: RPnTP hydrolase | H2O + alpha-D-ribose 1-methylphosphonate 5-triphosphate(5-) -> hydron + diphosphate(3-) + alpha-D-ribose 1-methylphosphonate 5-phosphate(3-) | cytosol | - | FGGLJMMG_04471 | -
CPL: carbon-phosphorous lyase | alpha-D-ribose 1-methylphosphonate 5-phosphate(3-) -> methane + 5-phosphonato-alpha-D-ribose cyclic-1,2-phosphate(3-) | cytosol | - | FGGLJMMG_04468 | -
PRCPD: 5-phospho-?-D-ribosyl 1,2-cyclic phosphate phosphodiesterase | H2O + 5-phosphonato-alpha-D-ribose cyclic-1,2-phosphate(3-) -> hydron + alpha-D-ribose 1,5-bisphosphate(4-) | cytosol | - | FGGLJMMG_04474 | -
DDGALK: 2-dehydro-3-deoxygalactonokinase | 2-dehydro-3-deoxy-D-galactonate + ATP(4-) -> 6-phosphonato-2-dehydro-3-deoxy-D-galactate(3-) + ADP(3-) + hydron | cytosol | 2.7.1.178, 2.7.1.58 | GAP | -
FRULYSK: Fructoselysine Kinase | ATP(4-) + fructosyllysine(1+) -> ADP(3-) + fructoselysine 6-phosphate(1-) + hydron | cytosol | - | GAP | -
ALLK: Allose kinase | aldehydo-D-allose + ATP(4-) -> ADP(3-) + D-allose 6-phosphate(2-) + hydron | cytosol | 2.7.1.55 | GAP | -
ALLPI: Allose 6-phosphate isomerase | D-allose 6-phosphate(2-) <-> D-psicose 6-phosphate(2-) | cytosol | 5.3.1.6 | GAP | -
6D6SFK: 6-deoxy-6-sulfofructose kinase | ATP(4-) + 6-deoxy-6-sulfo-D-fructofuranose(1-) -> ADP(3-) + hydron + 6-deoxy-6-sulfo-D-fructofuranose 1-phosphate(3-) | cytosol | - | GAP | -
6D6SPA: 6-deoxy-6-sulfofructose-1-phosphate aldolase | 6-deoxy-6-sulfo-D-fructofuranose 1-phosphate(3-) -> glycerone phosphate(2-) + 3-sulfolactaldehyde(1-) | cytosol | - | GAP | -
A5PISO: arabinose-5-phosphate isomerase | D-ribulose 5-phosphate(2-) <-> aldehydo-D-arabinose 5-phosphate(2-) | cytosol | 5.3.1.13 | FGGLJMMG_03685 or FGGLJMMG_03188 | -
RMI: L-rhamnose isomerase | L-rhamnopyranose <-> L-rhamnulose | cytosol | 5.3.1.14 | FGGLJMMG_04174 | -
TARTD: L(+)-tartrate dehydratase | L-tartrate(2-) -> H2O + oxaloacetate(2-) | cytosol | 4.2.1.32 | FGGLJMMG_03545 | -
ALTRH: altronate hydrolase | D-altronate -> 2-dehydro-3-deoxy-D-gluconate + H2O | cytosol | 4.2.1.7 | FGGLJMMG_03581 | -
LACZ: b-galactosidase | H2O + lactose -> alpha-D-galactose + D-glucopyranose | cytosol | 3.2.1.108, 3.2.1.23 | FGGLJMMG_00409 | -
PGLYCP: Phosphoglycolate phosphatase | 2-phosphonatoglycolate(3-) + H2O -> glycolate + phosphate | cytosol | 3.1.3.18 | FGGLJMMG_04017 | -
GLYCTO2: Glycolate oxidase | glycolate + ubiquinone-8 -> glyoxylate + ubiquinol-8 | cytosol | - | GAP | -
GLYCTO3: Glycolate oxidase | glycolate + menaquinone-8 -> glyoxylate + menaquinol-8 | cytosol | - | GAP | -
GLYCTO4: Glycolate oxidase | 2-demethylmenaquinone-8 + glycolate -> 2-demethylmenaquinol-8 + glyoxylate | cytosol | - | GAP | -
ADNUC: adenosine hydrolase | adenosine + H2O -> adenine + D-ribofuranose | cytosol | 3.2.2.1, 3.2.2.7, 3.2.2.8 | FGGLJMMG_00049 | -
ARAI: L-arabinose isomerase | aldehydo-L-arabinose <-> L-ribulose | cytosol | 5.3.1.4, 5.3.1.5 | FGGLJMMG_00091 | -
DGGH: a-galactosidase (melibiose) | H2O + melibiose -> alpha-D-galactose + D-glucopyranose | cytosol | 3.2.1.20, 3.2.1.22 | FGGLJMMG_04440 | -
FCI: L-fucose isomerase | alpha-L-fucose <-> L-fuculose | cytosol | 5.3.1.3 | FGGLJMMG_03312 | -
__Ecoli_panGEMs__ASCBPL: L-ascorbate 6-phosphate lactonase | L-ascorbate-6-phosphate + H2O -> 3-dehydro-L-gulonate 6-phosphate + hydron | cytosol | - | FGGLJMMG_04742 | -
ACM6PH: N-acetylmuramate 6-phosphate hydrolase | N-acetyl-beta-muramate 6-phosphate + H2O -> N-acetyl-D-glucosamine 6-phosphate(2-) + (R)-lactate | cytosol | 4.2.1.126 | FGGLJMMG_02880 | -
CYTDH: Cytidine hydrolase | cytidine + H2O -> cytosine + D-ribofuranose | cytosol | 3.2.2.3, 3.2.2.8 | FGGLJMMG_02301 or FGGLJMMG_00049 | -
TAUDO: Taurine dioxygenase | 2-oxoglutarate(2-) + dioxygen + taurine -> ammonioacetaldehyde + CO2 + hydron + sulfite + succinate(2-) | cytosol | 1.14.11.17 | FGGLJMMG_00537 | -
PPM2: phosphopentomutase 2 (deoxyribose) | 2-deoxy-alpha-D-ribose 1-phosphate(2-) <-> 2-deoxy-D-ribofuranose 5-phosphate(2-) | cytosol | 5.4.2.7 | FGGLJMMG_05059 | -
DRPA: deoxyribose-phosphate aldolase | 2-deoxy-D-ribofuranose 5-phosphate(2-) -> acetaldehyde + glyceraldehyde 3-phosphate(2-) | cytosol | 4.1.2.4 | FGGLJMMG_05057 | -
ACNML: N-Acetylneuraminate lyase | N-acetyl-beta-neuraminate -> N-acetyl-D-mannosamine + pyruvate | cytosol | 4.1.3.3 | FGGLJMMG_03707 | -
GLCRD: glucarate dehydratase | D-glucarate(2-) -> 5-dehydro-4-deoxy-D-glucarate(2-) + H2O | cytosol | 4.2.1.40 | FGGLJMMG_03293 or FGGLJMMG_03292 | -
GLCRAL: 5-dehydro-4-deoxyglucarate aldolase | 5-dehydro-4-deoxy-D-glucarate(2-) -> 2-hydroxy-3-oxopropanoate + pyruvate | cytosol | 4.1.2.20 | FGGLJMMG_03625 | -
HPYRI: hydroxypyruvate isomerase | 3-hydroxypyruvate <-> 2-hydroxy-3-oxopropanoate | cytosol | 5.3.1.22 | GAP | -
AB6PGH: Arbutin 6-phosphate glucohydrolase | arbutin 6-phosphate(2-) + H2O -> D-glucopyranose 6-phosphate(2-) + hydroquinone | cytosol | 3.2.1.86 | FGGLJMMG_03476 or FGGLJMMG_03195 | -
PHYTSpp: Phytase (periplasm) | 6 H2O + myo-inositol hexakisphosphate(12-) -> myo-inositol + 6 phosphate | periplasm | - | FGGLJMMG_01016 | -
TREHpp: alpha,alpha-trehalase (periplasm) | H2O + alpha,alpha-trehalose -> 2 D-glucopyranose | periplasm | 3.2.1.28 | FGGLJMMG_01345 | -
LYXI: Lyxose isomerase | L-lyxopyranose -> L-xylulose | cytosol | 5.3.1.- | FGGLJMMG_04174 | -
GALM2pp: aldose-1-epimerase | beta-D-galactose -> alpha-D-galactose | periplasm | 5.1.3.3 | FGGLJMMG_00744 | -
UDPGALPpp: UDPgalactose pyrophosphohydrolase | H2O + UDP-alpha-D-galactose(2-) -> alpha-D-galactose 1-phosphate(2-) + 2 hydron + uridine 5'-monophosphate(2-) | periplasm | 3.6.1.45 | FGGLJMMG_00471 | -
GAL1PPpp: D-galactose 1-phosphatase | alpha-D-galactose 1-phosphate(2-) + H2O -> alpha-D-galactose + phosphate | periplasm | 3.1.3.94 | FGGLJMMG_01045 | -
UACGAMPpp: UDP-N-acetyl-D-glucosamine pyrophosphohydrolase (periplasm) | H2O + UDP-N-acetyl-alpha-D-glucosamine(2-) -> N-acetyl-alpha-D-glucosamine 1-phosphate(2-) + 2 hydron + uridine 5'-monophosphate(2-) | periplasm | 3.6.1.45 | FGGLJMMG_00471 | -
ACGAM1PPpp: N-acetyl-D-glucosamine 1-phosphatase (periplasm) | N-acetyl-alpha-D-glucosamine 1-phosphate(2-) + H2O -> N-acetyl-D-glucosamine + phosphate | periplasm | 3.1.3.10 | - | -
UACGALPpp: UDP-N-acetyl-D-galactosamine pyrophosphohydrolase (periplasm) | H2O + UDP-N-acetyl-alpha-D-galactosamine(2-) -> N-acetyl-alpha-D-galactosamine 1-phosphate(2-) + 2 hydron + uridine 5'-monophosphate(2-) | periplasm | 3.6.1.45 | FGGLJMMG_00471 | -
ACGAL1PPpp: N-acetyl-D-galactosamine 1-phosphatase (periplasm) | N-acetyl-alpha-D-galactosamine 1-phosphate(2-) + H2O -> N-acetyl-alpha-D-galactosamine + phosphate | periplasm | 3.1.3.10 | - | -
UGLCURPpp: UDP-D-glucuronate pyrophosphohydrolase (periplasm) | H2O + UDP-alpha-D-glucuronate(3-) -> 1-phosphonato-alpha-D-glucuronate(3-) + 2 hydron + uridine 5'-monophosphate(2-) | periplasm | - | FGGLJMMG_00471 | -
GUR1PPpp: Glucuronate 1-phosphate phosphatase (periplasm) | 1-phosphonato-alpha-D-glucuronate(3-) + H2O -> D-glucopyranuronate + phosphate | periplasm | - | - | -
LACZpp: b-galactosidase | H2O + lactose -> alpha-D-galactose + D-glucopyranose | periplasm | 3.2.1.108, 3.2.1.23 | FGGLJMMG_02365 | -
ARABDI: L-fucose isomerase | D-arabinopyranose <-> D-ribulose | cytosol | 5.3.1.3 | FGGLJMMG_03312 | -
R5PPpp: ribose 5-phosphate phosphatase | H2O + D-ribofuranose 5-phosphate(2-) -> phosphate + D-ribofuranose | periplasm | - | FGGLJMMG_04908 or FGGLJMMG_00387 | -
__Ecoli_panGEMs__AAMYL: Alpha-amylase | 1,4-alpha-D-glucan -> Maltohexaose | cytosol | - | FGGLJMMG_01174 | -
__Ecoli_panGEMs__AAMYLpp: Alpha-amylase (periplasm) | 1,4-alpha-D-glucan -> Maltohexaose | periplasm | - | FGGLJMMG_04034 | -
URIH: Uridine hydrolase | H2O + uridine -> D-ribofuranose + uracil | cytosol | 3.2.2.3 | FGGLJMMG_02301 or FGGLJMMG_00049 | -
G2PPpp: glycerol 2-phosphate phosphatase (periplasmic) | glycerol 2-phosphate(2-) + H2O -> glycerol + phosphate | periplasm | 3.1.3.19 | FGGLJMMG_04908 or FGGLJMMG_00387 | -
UDPGPpp: UDPglucose pyrophosphohydrolase | H2O + UDP-alpha-D-glucose(2-) -> D-glucopyranose 1-phosphate(2-) + 2 hydron + uridine 5'-monophosphate(2-) | periplasm | 3.6.1.45, 3.6.1.8, 3.6.1.9 | FGGLJMMG_00471 | -
2DOXG6PP: 2-deoxyglucose-6-phosphatase | 2-deoxy-D-glucopyranose 6-phosphate(2-) + H2O -> 2-deoxy-D-glucopyranose + phosphate | cytosol | 3.1.3.68 | FGGLJMMG_04253 or FGGLJMMG_01987 or FGGLJMMG_02730 or FGGLJMMG_00414 | -
BGLA1: 6-phospho-beta-glucosidase | 6-phosphonato-beta-D-glucosyl-(1->4)-D-glucose(2-) + H2O -> D-glucopyranose 6-phosphate(2-) + D-glucopyranose | cytosol | - | FGGLJMMG_03195 | -
DTARTD: D(-)-tartrate dehydratase | D-tartrate(2-) -> H2O + oxaloacetate(2-) | cytosol | 4.2.1.81 | FGGLJMMG_04597 | -
CDGUNPD: cyclic bis(3->5')diguanylate phosphodiesterase | c-di-GMP(2-) + H2O -> pGpG(3-) + hydron | cytosol | - | FGGLJMMG_02960 or FGGLJMMG_04939 or FGGLJMMG_01467 | -
__Ecoli_panGEMs__METGLCUR: 1-O-Methyl-Beta-D-glucuronidase | 1-O-methyl-Beta-D-glucuronate + H2O -> D-glucopyranuronate + methanol | cytosol | - | FGGLJMMG_02005 | -
G2PP: glycerol-2-phosphate phosphatase | glycerol 2-phosphate(2-) + H2O -> glycerol + phosphate | cytosol | 3.1.3.19 | FGGLJMMG_03000 | -
2HESR: 2-hydroxyethyldisulfide reductase | 2,2'-dithiodiethanol + 2 glutathionate(1-) -> glutathione disulfide(2-) + 2 mercaptoethanol | cytosol | - | FGGLJMMG_03376 or FGGLJMMG_02740 | -
E4PP: erythrose-4-phosphate phosphatase | D-erythrose 4-phosphate(2-) + H2O -> D-erythrose + phosphate | cytosol | - | FGGLJMMG_00807 or FGGLJMMG_02730 or FGGLJMMG_03168 or FGGLJMMG_04253 or FGGLJMMG_01987 or FGGLJMMG_00819 | -
RU5PP: Ribulose-5-Phosphate Phosphatase | H2O + D-ribulose 5-phosphate(2-) -> phosphate + D-ribulose | cytosol | - | FGGLJMMG_02730 | -
HPYRP: 3-phosphohydroxypyruvate phosphatase | 3-phosphonatooxypyruvate(3-) + H2O -> 3-hydroxypyruvate + phosphate | cytosol | - | FGGLJMMG_01872 | -
RHMND: L-rhamnonate dehydratase | L-rhamnonate <-> H2O + 2-dehydro-3-deoxy-L-rhamnonate | cytosol | - | FGGLJMMG_02682 | -
F1PP: D-fructose 1-phosphate phosphatase | beta-D-fructofuranose 1-phosphate(2-) + H2O -> beta-D-fructofuranose + phosphate | cytosol | - | FGGLJMMG_03168 or FGGLJMMG_02730 or FGGLJMMG_00807 or FGGLJMMG_04540 or FGGLJMMG_00819 | -
MNNH: D-mannonate hydrolyase | D-mannonate -> 2-dehydro-3-deoxy-D-gluconate + H2O | cytosol | 4.2.1.8 | GAP | -
XYLI1: xylose isomerase | D-xylopyranose <-> D-xylulose | cytosol | 5.3.1.5 | GAP | -
MANPGH: 2-O-alpha-mannosyl-6-phosphate-D-glycerate hydrolase | H2O + 2-O-(6-phospho-alpha-D-mannosyl)-D-glycerate -> D-glycerate + alpha-D-mannose 6-phosphate(2-) | cytosol | 3.2.1.170 | GAP | -
__Ecoli_panGEMs__DAPAL: 2,3-diaminopropionate amonnia lyase | 2,3-diaminopropionate + H2O -> 2 ammonium + pyruvate | cytosol | - | GAP | -
GALCTD: galactarate dehydratase | galactarate(2-) -> 5-dehydro-4-deoxy-D-glucarate(2-) + H2O | cytosol | 4.2.1.42 | GAP | -
GALCTND: galactonate dehydratase | D-galactonate -> 2-dehydro-3-deoxy-D-galactonate + H2O | cytosol | 4.2.1.140, 4.2.1.6 | GAP | -
FRULYSE: fructoselysine 3-epimerase | psicosyllysine(1+) <-> fructosyllysine(1+) | cytosol | - | GAP | -
DXYLTD: D-xylonate dehydratase | D-xylonate <-> 2-dehydro-3-deoxy-D-arabinonate + H2O | cytosol | - | GAP | -
PHDA: phenylhydantoinase | D-5-phenylhydantoin + H2O -> N-carbamoyl-D-phenylglycine | cytosol | - | GAP | -
HPACOAT: hydroxyphenylacetyl-CoA thioesterase | 3,4-dihydroxyphenylacetyl-CoA(4-) + H2O -> (3,4-dihydroxyphenyl)acetate + coenzyme A(4-) + hydron | cytosol | - | GAP | -
DC6PDA: chito-oligosaccharide mono-deacetylase | diacetylchitobiose-6'-phosphate(2-) + H2O -> acetate + N'-monoacetylchitobiose-6'-phosphate(1-) | cytosol | - | GAP | -
MC6PH: monoacetylchitobiose-6-phosphate hydrolase | H2O + N'-monoacetylchitobiose-6'-phosphate(1-) -> N-acetyl-D-glucosamine 6-phosphate(2-) + 2-ammonio-2-deoxy-D-glucopyranose | cytosol | - | GAP | -
SQGH: sulfoquinovosidase | H2O + 3-(alpha-D-6-sulfoquinovosyl)-sn-glycerol(1-) -> glycerol + 6-sulfo-alpha-D-quinovose(1-) | cytosol | - | GAP | -
SQVOSI: sulfoquinovose isomerase | 6-sulfo-alpha-D-quinovose(1-) -> 6-deoxy-6-sulfo-D-fructofuranose(1-) | cytosol | - | GAP | -
__Ecoli_panGEMs__2HPTCOAT: 2-hydroxycyclohepta-1,4,6-triene-1-carboxyl-CoA thioesterase | 2-hydroxycyclohepta-1,4,6-triene-1-carboxyl-CoA + H2O -> 2-hydroxycyclohepta-1,4,6-triene-1-carboxylate + coenzyme A(4-) | cytosol | - | GAP | -

Genes: FGGLJMMG_01995, FGGLJMMG_00092, FGGLJMMG_04335, FGGLJMMG_04148, FGGLJMMG_05059, FGGLJMMG_03685, FGGLJMMG_03188, FGGLJMMG_00649, FGGLJMMG_03354, FGGLJMMG_03360, FGGLJMMG_00437, FGGLJMMG_04656, FGGLJMMG_04174, FGGLJMMG_00090, FGGLJMMG_04749, FGGLJMMG_03545, FGGLJMMG_03625, FGGLJMMG_00746, FGGLJMMG_03581, FGGLJMMG_03582, FGGLJMMG_04940, FGGLJMMG_00747, FGGLJMMG_00409, FGGLJMMG_04624, FGGLJMMG_00807, FGGLJMMG_00646, FGGLJMMG_00366, FGGLJMMG_03306, FGGLJMMG_01747, FGGLJMMG_01397, FGGLJMMG_04176, FGGLJMMG_03185, FGGLJMMG_04162, FGGLJMMG_02484, FGGLJMMG_02492, FGGLJMMG_02493, FGGLJMMG_01769, FGGLJMMG_04017, FGGLJMMG_04728, FGGLJMMG_00049, FGGLJMMG_01077, FGGLJMMG_00648, FGGLJMMG_03168, FGGLJMMG_00664, FGGLJMMG_02539, FGGLJMMG_04746, FGGLJMMG_04748, FGGLJMMG_01214, FGGLJMMG_00352, FGGLJMMG_03353, FGGLJMMG_00238, FGGLJMMG_00091, FGGLJMMG_04387, FGGLJMMG_04440, FGGLJMMG_03312, FGGLJMMG_03313, FGGLJMMG_03307, FGGLJMMG_04110, FGGLJMMG_03704, FGGLJMMG_04742, FGGLJMMG_02734, FGGLJMMG_03705, FGGLJMMG_02880, FGGLJMMG_02301, FGGLJMMG_03612, FGGLJMMG_00537, FGGLJMMG_03983, FGGLJMMG_03982, FGGLJMMG_03707, FGGLJMMG_03293, FGGLJMMG_03292, FGGLJMMG_01925, FGGLJMMG_03476, FGGLJMMG_03195, FGGLJMMG_01016, FGGLJMMG_01291, FGGLJMMG_05057, FGGLJMMG_01345, FGGLJMMG_00495, FGGLJMMG_01852, FGGLJMMG_03624, FGGLJMMG_02132, FGGLJMMG_02128, FGGLJMMG_00744, FGGLJMMG_00471, FGGLJMMG_02365, FGGLJMMG_04908, FGGLJMMG_00387, FGGLJMMG_04472, FGGLJMMG_01174, FGGLJMMG_04034, FGGLJMMG_02133, FGGLJMMG_01987, FGGLJMMG_04540, FGGLJMMG_04253, FGGLJMMG_02730, FGGLJMMG_01045, FGGLJMMG_03907, FGGLJMMG_04173, FGGLJMMG_00819, FGGLJMMG_00745, FGGLJMMG_02127, FGGLJMMG_00414, FGGLJMMG_00024, FGGLJMMG_02585, FGGLJMMG_02584, FGGLJMMG_03099, FGGLJMMG_03611, FGGLJMMG_04597, FGGLJMMG_02820, FGGLJMMG_05023, FGGLJMMG_02960, FGGLJMMG_04939, FGGLJMMG_01467, FGGLJMMG_03458, FGGLJMMG_04557, FGGLJMMG_02005, FGGLJMMG_03000, FGGLJMMG_03376, FGGLJMMG_02740, FGGLJMMG_02008, FGGLJMMG_00526, FGGLJMMG_03736, FGGLJMMG_01877, FGGLJMMG_02675, FGGLJMMG_04468, FGGLJMMG_01872, FGGLJMMG_02682, FGGLJMMG_04470, FGGLJMMG_04466, FGGLJMMG_04467, FGGLJMMG_04465, FGGLJMMG_04471, FGGLJMMG_04474, FGGLJMMG_02821, GAP, FGGLJMMG_01719, FGGLJMMG_01720